SRR9220606.asm1 (Gibbons-Lab/2021_microbiome_course_data): Iron uptake and metabolism
Organism: an organism or community that the file does not name
11 reactions and 12 genes.
The model file names no subsystems; reactions are grouped by the subsystem or pathway that their identifiers have in BiGG, VMH, KEGG or MetaCyc, so a group may be only a fragment of its pathway.

1. Carboxymycobactin transport via ton system  extracellular
   Iron(III) chelated carboxymycobactin T (R=8 carbon, final carbon is carboxyl group) [extracellular space] + H+ [periplasm] → Iron(III) chelated carboxymycobactin T (R=8 carbon, final carbon is carboxyl group) [periplasm] + H+ [cytosol]
   Genes: k141_534_21 and k141_534_22 and k141_576_76

2. Carboxymycobactin transport via ABC system  periplasm
   ATP [cytosol] + Iron(III) chelated carboxymycobactin T (R=8 carbon, final carbon is carboxyl group) [periplasm] + H2O [cytosol] → ADP [cytosol] + Iron(III) chelated carboxymycobactin T (R=8 carbon, final carbon is carboxyl group) [cytosol] + H+ [cytosol] + Phosphate [cytosol]
   Genes: k141_345_48 or (k141_965_20 and k141_965_21 and k141_965_22)

3. Carboxymycobactin secretion  to periplasm
   Carboxymycobactin T (R=8 carbon, final carbon is carboxyl group) [cytosol] + H+ [periplasm] → Carboxymycobactin T (R=8 carbon, final carbon is carboxyl group) [periplasm] + H+ [cytosol]

4. Carboxymycobactin secretion  to extracellular
   Carboxymycobactin T (R=8 carbon, final carbon is carboxyl group) [periplasm] + H+ [periplasm] → Carboxymycobactin T (R=8 carbon, final carbon is carboxyl group) [extracellular space] + H+ [cytosol]

5. Iron transport from ferric dicitrate via ABC system  periplasm
   ATP [cytosol] + Fe(III)dicitrate [periplasm] + H2O [cytosol] → ADP [cytosol] + Fe(III)dicitrate [cytosol] + H+ [cytosol] + Phosphate [cytosol]
   Genes: k141_345_48 or (k141_965_20 and k141_965_21 and k141_965_22)

6. Ferric dicitrate chelation
   2 Citrate + Iron (Fe3+) ⇌ Fe(III)dicitrate  (cytosol)
   Genes: none (spontaneous)

7. Ferric dicitrate reductase  fmn
   2 Fe(III)dicitrate + Reduced FMN → 4 Citrate + 2 Fe2+ + FMN C17H19N4O9P + 2 H+  (cytosol)
   Genes: k141_247_33

8. Ferrypioverdine  Pputida specific  Ton dependent transport
   Ferrypyoverdine P putida KT2440 specific [extracellular space] + H+ [periplasm] → Ferrypyoverdine P putida KT2440 specific [periplasm] + H+ [cytosol]
   Genes: k141_534_21 and k141_534_22 and k141_814_81

9. Ferrypyoverdine  dissociation reduction  Pputida specific
   2 Ferrypyoverdine P putida KT2440 specific + Reduced pyrroloquinoline-quinone ⇌ 2 Fe2+ + 2 H+ + Pyrroloquinoline-quinone + 2 Pyoverdine P putida specific  (periplasm)

10. Pyoverdine export system
   ATP [cytosol] + H2O [cytosol] + Pyoverdine P putida specific [periplasm] → ADP [cytosol] + H+ [cytosol] + Phosphate [cytosol] + Pyoverdine P putida specific [extracellular space]
   Genes: k141_1001_36 and k141_949_580 and k141_949_581

11. Ferripyoverdine complex formation  P putida KT2440 specific
   Iron (Fe3+) + Pyoverdine P putida specific ⇌ Ferrypyoverdine P putida KT2440 specific  (extracellular space)
   Genes: none (spontaneous)

Genes: k141_345_48, k141_965_20, k141_965_21, k141_965_22, k141_534_21, k141_534_22, k141_576_76, k141_247_33, k141_814_81, k141_1001_36, k141_949_580, k141_949_581